A KEGG organism pathway
Organism: Streptomyces sp. S6 (Prokaryotes > Bacteria > Actinomycetota > Streptomyces)
Projected from a reference pathway through KEGG orthologs, so not all of it need apply to this organism.

Reaction sequence 1 (genes listed for only part of it)
1) Phenylacetic acid => Phenylacetyl-CoA. ATP + Phenylacetic acid + CoA <=> AMP + Diphosphate + Phenylacetyl-CoA (R02539, EC 6.2.1.30). Catalysed by phenylacetate-CoA ligase: paaF (EQG64_00775).
2) Phenylacetyl-CoA => 2-(1,2-Epoxy-1,2-dihydrophenyl)acetyl-CoA. Phenylacetyl-CoA + Oxygen + NADPH + H+ <=> 2-(1,2-Epoxy-1,2-dihydrophenyl)acetyl-CoA + H2O + NADP+ (R09838, EC 1.14.13.149). Catalysed by ring-1,2-phenylacetyl-CoA epoxidase subunit PaaA: paaA (EQG64_16955); ring-1,2-phenylacetyl-CoA epoxidase subunit PaaB: EQG64_16960; ring-1,2-phenylacetyl-CoA epoxidase subunit PaaC: paaC (EQG64_16965); ring-1,2-phenylacetyl-CoA epoxidase subunit PaaD: paaJ (EQG64_16970); ring-1,2-phenylacetyl-CoA epoxidase subunit PaaE: EQG64_16975.
3) 2-(1,2-Epoxy-1,2-dihydrophenyl)acetyl-CoA <=> 2-Oxepin-2(3H)-ylideneacetyl-CoA (R09837, EC 5.3.3.18). Catalysed by 2-(1,2-epoxy-1,2-dihydrophenyl)acetyl-CoA isomerase: EQG64_23855, EQG64_30110.
4) 2-Oxepin-2(3H)-ylideneacetyl-CoA => 3-Oxo-5,6-dehydrosuberyl-CoA semialdehyde. Reaction R09836. No gene is listed for this step.
5) 3-Oxo-5,6-dehydrosuberyl-CoA semialdehyde => 3-Oxo-5,6-dehydrosuberyl-CoA. Reaction R09820. No gene is listed for this step.
6) 3-Oxo-5,6-dehydrosuberyl-CoA => 5-Carboxy-2-pentenoyl-CoA. 3-Oxo-5,6-dehydrosuberyl-CoA + CoA <=> 5-Carboxy-2-pentenoyl-CoA + Acetyl-CoA (R09839, EC 2.3.1.223). Catalysed by 2-(1,2-epoxy-1,2-dihydrophenyl)acetyl-CoA isomerase: EQG64_23855, EQG64_30110.
7) 5-Carboxy-2-pentenoyl-CoA => (3S)-3-Hydroxyadipyl-CoA. 5-Carboxy-2-pentenoyl-CoA + H2O <=> (3S)-3-Hydroxyadipyl-CoA (R06942, EC 4.2.1.17). Catalysed by enoyl-CoA hydratase: EQG64_25405, EQG64_29995.
8) (3S)-3-Hydroxyadipyl-CoA => 3-Oxoadipyl-CoA. (3S)-3-Hydroxyadipyl-CoA + NAD+ <=> 3-Oxoadipyl-CoA + NADH + H+ (R06941, EC 1.1.1.157). Catalysed by 3-hydroxybutyryl-CoA dehydrogenase: EQG64_01110, EQG64_04535, EQG64_25045.
9) 3-Oxoadipyl-CoA => Succinyl-CoA. Reaction R00829. No gene is listed for this step.

Further reactions
trans-Cinnamate => cis-3-(3-Carboxyethenyl)-3,5-cyclohexadiene-1,2-diol. trans-Cinnamate + Oxygen + NADH + H+ <=> cis-3-(3-Carboxyethenyl)-3,5-cyclohexadiene-1,2-diol + NAD+ (R06783, EC 1.14.12.19). Catalysed by 3-phenylpropionate/trans-cinnamate dioxygenase ferredoxin reductase component: EQG64_07320; 3-phenylpropionate/trans-cinnamate dioxygenase ferredoxin component: EQG64_06290.
2-Hydroxy-2,4-pentadienoate => 4-Hydroxy-2-oxopentanoate. 2-Hydroxy-2,4-pentadienoate + H2O <=> 4-Hydroxy-2-oxopentanoate (R02601, EC 4.2.1.80). Catalysed by 2-keto-4-pentenoate hydratase: EQG64_09020.
4-Hydroxy-2-oxopentanoate => Acetaldehyde. Acetaldehyde + Pyruvate <=> 4-Hydroxy-2-oxopentanoate (R00750, EC 4.1.3.39). Catalysed by 4-hydroxy 2-oxovalerate aldolase: dmpG (EQG64_01405).
Phenylpropanoate => cis-3-(Carboxy-ethyl)-3,5-cyclo-hexadiene-1,2-diol. Phenylpropanoate + Oxygen + NADH + H+ <=> cis-3-(Carboxy-ethyl)-3,5-cyclo-hexadiene-1,2-diol + NAD+ (R06782, EC 1.14.12.19). Catalysed by 3-phenylpropionate/trans-cinnamate dioxygenase ferredoxin reductase component: EQG64_07320; 3-phenylpropionate/trans-cinnamate dioxygenase ferredoxin component: EQG64_06290.
Phenylpyruvate <=> L-Phenylalanine. L-Phenylalanine + 2-Oxoglutarate <=> Phenylpyruvate + L-Glutamate (R00694, EC 2.6.1.1, 2.6.1.9). Catalysed by aspartate aminotransferase: EQG64_21335; histidinol-phosphate aminotransferase: EQG64_07020, hisC (EQG64_17440).
Phenylpyruvate => 2-Hydroxyphenylacetate. Phenylpyruvate + Oxygen <=> 2-Hydroxyphenylacetate + CO2 (R01372, EC 1.13.11.27). Catalysed by 4-hydroxyphenylpyruvate dioxygenase: hppD (EQG64_11725).
2-Phenylacetamide => Phenylacetic acid. 2-Phenylacetamide + H2O <=> Phenylacetic acid + Ammonia (R02540, EC 3.5.1.4). Catalysed by amidase: EQG64_18825.
L-Phenylalanine => 2-Phenylacetamide. L-Phenylalanine + Oxygen <=> 2-Phenylacetamide + CO2 (R00698, EC 1.11.1.21). Catalysed by catalase-peroxidase: katG (EQG64_02710).

Compounds on the reference map, across all species
Pyruvate; Acetyl-CoA; Succinate; L-Phenylalanine; L-Tyrosine; Acetaldehyde; Succinyl-CoA; Fumarate; Phenylpyruvate; trans-Cinnamate; Benzoyl-CoA; Phenylacetyl-CoA; 2-Hydroxy-2,4-pentadienoate; Phenylacetaldehyde; 4-Hydroxyphenylacetate; 3-(2-Hydroxyphenyl)propanoate; trans-2-Hydroxycinnamate; alpha-Oxo-benzeneacetic acid; 3-Oxoadipyl-CoA; D-Phenylalanine; 2-Phenylacetamide; 2-Hydroxy-3-phenylpropenoate; N-Acetyl-L-phenylalanine; 4-Hydroxy-2-oxopentanoate; 3-(2,3-Dihydroxyphenyl)propanoate; Phenylacetylglutamine; 2-Hydroxy-6-oxonona-2,4-diene-1,9-dioate; Phenethylamine; 3-Hydroxyphenylacetate; Phenylacetylglycine; Phenyllactate; Phenylpropanoate; 2-Hydroxyphenylacetate; Phenylethyl alcohol; 2,6-Dihydroxyphenylacetate; Phenylacetic acid; 3-(3-Hydroxyphenyl)propanoic acid; cis-3-(Carboxy-ethyl)-3,5-cyclo-hexadiene-1,2-diol; trans-3-Hydroxycinnamate; cis-3-(3-Carboxyethenyl)-3,5-cyclohexadiene-1,2-diol; trans-2,3-Dihydroxycinnamate; 2-Hydroxy-6-ketononatrienedioate; 5-Carboxy-2-pentenoyl-CoA; (3S)-3-Hydroxyadipyl-CoA; Phenylglyoxylyl-CoA; 3-Oxo-5,6-dehydrosuberyl-CoA; 3-Oxo-5,6-dehydrosuberyl-CoA semialdehyde; 2-Oxepin-2(3H)-ylideneacetyl-CoA; 2-(1,2-Epoxy-1,2-dihydrophenyl)acetyl-CoA

This pathway is Phenylalanine metabolism - Streptomyces sp. S6.
KEGG pathway stry00360
Class: Metabolism > Amino acid metabolism

Related pathways
Glycolysis / Gluconeogenesis; Citrate cycle (TCA cycle); Tyrosine metabolism; Benzoate degradation; Phenylalanine, tyrosine and tryptophan biosynthesis; Styrene degradation
